Transport, Inner Membrane in Escherichia coli Nissle 1917 (part 1 of 3)
Subsystem of Escherichia_coli_Nissle_1917_SEED_model (chan-csu/modelEcnLggExoMetabolomes), a genome-scale metabolic model of Escherichia coli Nissle 1917. It holds 352 reactions and 280 genes.
The model file names no subsystems; reactions are grouped by the subsystem or pathway that their identifiers have in BiGG, VMH, KEGG or MetaCyc, so a group may be only a fragment of its pathway.

reaction | equation | compartment | EC | gene rule | PMID
NMN transport via NMN glycohydrolase (periplasm) | H2O [cytosol] + NMN [periplasm] -> H+ [cytosol] + Alpha-D-Ribose 5-phosphate [cytosol] + Nicotinamide [cytosol] | several | 3.2.2.14 | unknown gene | -
Pyruvate reversible transport via proton symport (periplasm) | H+ [periplasm] + Pyruvate [periplasm] <-> Pyruvate [cytosol] + H+ [cytosol] | several | - | unknown gene | -
Xanthine reversible transport (periplasm) | Xanthine [periplasm] <-> Xanthine [cytosol] | several | - | unknown gene | -
Sucrose transport via PEP:Pyr  (periplasm) | Phosphoenolpyruvate [cytosol] + Sucrose [periplasm] -> Pyruvate [cytosol] + Sucrose 6-phosphate [cytosol] | several | - | ECOLIN_RS13880 and ECOLIN_RS13885 and ECOLIN_RS13875 and ECOLIN_RS13935 | -
Taurine transport via ABC system (periplasm) | H2O [cytosol] + ATP [cytosol] + Taurine [periplasm] -> H+ [cytosol] + ADP [cytosol] + Phosphate [cytosol] + Taurine [cytosol] | several | 3.6.3.36 | ECOLIN_RS02265 and ECOLIN_RS02255 and ECOLIN_RS02260 | -
Thymidine transport in via proton symport (periplasm) | H+ [periplasm] + Thymidine [periplasm] -> H+ [cytosol] + Thymidine [cytosol] | several | - | ECOLIN_RS16485 or ECOLIN_RS13760 | -
Thymidine transport in via proton symport (periplasm) | H+ [periplasm] + Thymidine [periplasm] <-> H+ [cytosol] + Thymidine [cytosol] | several | - | ECOLIN_RS13825 | -
2-oxoglutarate reversible transport via symport (periplasm) | H+ [periplasm] + 2-Oxoglutarate [periplasm] <-> H+ [cytosol] + 2-Oxoglutarate [cytosol] | several | - | ECOLIN_RS14640 | -
Thiamine transport via ABC system (periplasm) | H2O [cytosol] + ATP [cytosol] + Thiamin [periplasm] -> H+ [cytosol] + ADP [cytosol] + Phosphate [cytosol] + Thiamin [cytosol] | several | - | ECOLIN_RS00370 and ECOLIN_RS00360 and ECOLIN_RS00365 | -
Trehalose transport via PEP:Pyr PTS (periplasm) | Phosphoenolpyruvate [cytosol] + Trehalose [periplasm] -> Pyruvate [cytosol] + Alpha,alpha'-Trehalose 6-phosphate [cytosol] | several | 2.7.1.69 | ECOLIN_RS13880 and ECOLIN_RS13885 and ECOLIN_RS24600 and ECOLIN_RS13875 | -
Uridine transport in via proton symport (periplasm) | H+ [periplasm] + Uridine [periplasm] -> H+ [cytosol] + Uridine [cytosol] | several | - | ECOLIN_RS16485 or ECOLIN_RS13760 | -
Uridine transport in via proton symport (periplasm) | H+ [periplasm] + Uridine [periplasm] <-> H+ [cytosol] + Uridine [cytosol] | several | - | ECOLIN_RS13825 | -
Xanthosine transport via proton symport (periplasm) | H+ [periplasm] + Xanthosine [periplasm] <-> H+ [cytosol] + Xanthosine [cytosol] | several | - | ECOLIN_RS13825 | -
D-xylose transport via ABC system (periplasm) | H2O [cytosol] + ATP [cytosol] + D-Xylose [periplasm] -> H+ [cytosol] + ADP [cytosol] + Phosphate [cytosol] + D-Xylose [cytosol] | several | - | ECOLIN_RS20395 and ECOLIN_RS20405 and ECOLIN_RS20400 | -
L-xylulose transport in via proton symport (periplasm) | H+ [periplasm] + L-Xylulose [periplasm] -> H+ [cytosol] + L-Xylulose [cytosol] | several | - | ECOLIN_RS20465 and ECOLIN_RS20460 and ECOLIN_RS20470 | -
Cob(1)alamin transport via ABC system (periplasm) | H2O [cytosol] + ATP [cytosol] + Cob(I)alamin [periplasm] -> H+ [cytosol] + ADP [cytosol] + Phosphate [cytosol] + Cob(I)alamin [cytosol] | several | 3.6.3.33 | ECOLIN_RS00880 and ECOLIN_RS09550 and ECOLIN_RS09560 | -
Acetoacetate transport via proton symport  (periplasm) | H+ [periplasm] + Acetoacetate [periplasm] <-> H+ [cytosol] + Acetoacetate [cytosol] | several | - | ECOLIN_RS12980 | -
N-Acetyl-D-glucosamine transport via PEP:Pyr PTS  (periplasm) | Phosphoenolpyruvate [cytosol] + N-Acetyl-D-glucosamine [periplasm] -> Pyruvate [cytosol] + N-Acetyl-D-glucosamine 6-phosphate [cytosol] | several | - | (ECOLIN_RS13875 and ECOLIN_RS13880 and ECOLIN_RS13885 and ECOLIN_RS06355) or (ECOLIN_RS13880 and ECOLIN_RS13875 and ECOLIN_RS03625) | -
N-acetyl-D-mannosamine transport via PTS  (periplasm) | Phosphoenolpyruvate [cytosol] + N-Acetyl-D-mannosamine [periplasm] -> Pyruvate [cytosol] + N-Acetyl-D-mannosamine 6-phosphate [cytosol] | several | - | ECOLIN_RS10110 and ECOLIN_RS10115 and ECOLIN_RS13875 and ECOLIN_RS13880 and ECOLIN_RS10120 | -
N-acetylneuraminate proton symport (periplasm) | H+ [periplasm] + N-Acetylneuraminate [periplasm] -> H+ [cytosol] + N-Acetylneuraminate [cytosol] | several | - | ECOLIN_RS18500 | -
M-diaminopimelic acid ABC transport (periplasm) | H2O [cytosol] + ATP [cytosol] + Meso-2,6-Diaminoheptanedioate [periplasm] -> H+ [cytosol] + ADP [cytosol] + Phosphate [cytosol] + Meso-2,6-Diaminoheptanedioate [cytosol] | several | - | unknown gene | -
CO2 transporter via diffusion (periplasm) | CO2 [periplasm] <-> CO2 [cytosol] | several | - | unknown gene | -
Dihydroxyacetone transport via facilitated diffusion (periplasm) | Dihydroxyacetone [periplasm] <-> Dihydroxyacetone [cytosol] | several | - | unknown gene | -
L-ascorbate transport via PEP:Pyr PTS (periplasm) | Phosphoenolpyruvate [cytosol] + L-Ascorbate [periplasm] -> Pyruvate [cytosol] + L-ascorbate-6-phosphate [cytosol] | several | - | ECOLIN_RS13880 and ECOLIN_RS24335 and ECOLIN_RS24345 and ECOLIN_RS13875 and ECOLIN_RS24340 | -
L-asparagine reversible transport via proton symport (periplasm) | H+ [periplasm] + L-Asparagine [periplasm] <-> H+ [cytosol] + L-Asparagine [cytosol] | several | - | ECOLIN_RS08365 | -
L-aspartate transport via ABC system (periplasm) | H2O [cytosol] + ATP [cytosol] + L-Aspartate [periplasm] -> H+ [cytosol] + ADP [cytosol] + Phosphate [cytosol] + L-Aspartate [cytosol] | several | 3.6.3.21 | ECOLIN_RS03525 and ECOLIN_RS03520 and ECOLIN_RS03510 and ECOLIN_RS03515 | -
Succinate:aspartate antiporter (periplasm) | Succinate [cytosol] + L-Aspartate [periplasm] <-> L-Aspartate [cytosol] + Succinate [periplasm] | several | - | ECOLIN_RS23855 or ECOLIN_RS24040 or ECOLIN_RS03390 | -
L-aspartate uptake via facillitated diffusion | L-Aspartate [periplasm] <-> L-Aspartate [cytosol] | several | - | ECOLIN_RS07295 | -
Succinate transport via proton symport (2 H) (periplasm) | 2 H+ [periplasm] + Succinate [periplasm] -> 2 H+ [cytosol] + Succinate [cytosol] | several | - | ECOLIN_RS20180 or ECOLIN_RS00060 | -
Succinate:fumarate antiporter (periplasm) | Succinate [cytosol] + Fumarate [periplasm] <-> Fumarate [cytosol] + Succinate [periplasm] | several | - | ECOLIN_RS03390 or ECOLIN_RS23855 or ECOLIN_RS24040 | -
Fumarate transport via diffusion in (periplasm) | Fumarate [periplasm] <-> Fumarate [cytosol] | several | - | ECOLIN_RS07295 | -
Tartrate/succinate antiporter (periplasm) | Succinate [cytosol] + L-tartrate [periplasm] <-> L-tartrate [cytosol] + Succinate [periplasm] | several | - | ECOLIN_RS17685 | -
Succintate transport via proton symport (3 H) (periplasm) | 3 H+ [periplasm] + Succinate [periplasm] -> 3 H+ [cytosol] + Succinate [cytosol] | several | - | ECOLIN_RS23855 or ECOLIN_RS24040 | -
Citrate transport via succinate antiport (periplasm) | Succinate [cytosol] + Citrate [periplasm] -> Citrate [cytosol] + Succinate [periplasm] | several | - | ECOLIN_RS03345 | -
Citrate transport out via proton antiport (periplasm) | Citrate [cytosol] + H+ [periplasm] -> H+ [cytosol] + Citrate [periplasm] | several | - | unknown gene | -
Succinate:malate antiporter (periplasm) | Succinate [cytosol] + L-Malate [periplasm] <-> L-Malate [cytosol] + Succinate [periplasm] | several | - | ECOLIN_RS23855 or ECOLIN_RS24040 or ECOLIN_RS03390 | -
L-malate transport out via proton antiport (periplasm) | L-Malate [cytosol] + H+ [periplasm] -> H+ [cytosol] + L-Malate [periplasm] | several | - | unknown gene | -
Malate transport via proton symport (2 H) (periplasm) | 2 H+ [periplasm] + L-Malate [periplasm] -> 2 H+ [cytosol] + L-Malate [cytosol] | several | - | ECOLIN_RS20180 | -
Malate transport via proton symport (3 H) (periplasm) | 3 H+ [periplasm] + L-Malate [periplasm] -> 3 H+ [cytosol] + L-Malate [cytosol] | several | - | ECOLIN_RS23855 or ECOLIN_RS24040 | -
Succinate:D-tartrate antiporter (periplasm) | Succinate [cytosol] + D-tartrate [periplasm] <-> Succinate [periplasm] + D-tartrate [cytosol] | several | - | ECOLIN_RS23855 | -
Succinate transport via diffusion in (periplasm) | Succinate [periplasm] <-> Succinate [cytosol] | several | - | ECOLIN_RS07295 | -
L-aspartate transport in via proton symport (periplasm) | H+ [periplasm] + L-Aspartate [periplasm] -> H+ [cytosol] + L-Aspartate [cytosol] | several | - | ECOLIN_RS23590 | -
Aspartate transport via proton symport (2 H) (periplasm) | 2 H+ [periplasm] + L-Aspartate [periplasm] -> 2 H+ [cytosol] + L-Aspartate [cytosol] | several | - | ECOLIN_RS20180 | -
L-asparate transport via proton symport (3 H) (periplasm) | 3 H+ [periplasm] + L-Aspartate [periplasm] -> 3 H+ [cytosol] + L-Aspartate [cytosol] | several | - | ECOLIN_RS24040 or ECOLIN_RS23855 | -
D-galactarte transport via proton symport, reversible (periplasm) | H+ [periplasm] + D-Galactarate [periplasm] <-> H+ [cytosol] + D-Galactarate [cytosol] | several | - | ECOLIN_RS15540 or ECOLIN_RS17970 | -
D-galactose transport in via proton symport (periplasm) | H+ [periplasm] + D-Galactose [periplasm] -> H+ [cytosol] + D-Galactose [cytosol] | several | - | ECOLIN_RS16375 | -
D-sorbitol transport via PEP:Pyr PTS (periplasm) | Phosphoenolpyruvate [cytosol] + D-Sorbitol [periplasm] -> Pyruvate [cytosol] + D-Sorbitol 6-phosphate [cytosol] | several | - | ECOLIN_RS15075 and ECOLIN_RS15085 and ECOLIN_RS13880 and ECOLIN_RS15080 and ECOLIN_RS13875 | -
Acetaldehyde reversible transport (periplasm) | Acetaldehyde [periplasm] <-> Acetaldehyde [cytosol] | several | - | unknown gene | -
Acetate reversible transport via proton symport (periplasm) | H+ [periplasm] + Acetate [periplasm] <-> H+ [cytosol] + Acetate [cytosol] | several | - | ECOLIN_RS00060 | -
Na+/Acetate symport (periplasm) | Acetate [periplasm] + Sodium [periplasm] -> Acetate [cytosol] + Sodium [cytosol] | several | - | ECOLIN_RS23540 | -
Adenine transport via proton symport (reversible) (periplasm) | H+ [periplasm] + Adenine [periplasm] <-> H+ [cytosol] + Adenine [cytosol] | several | - | ECOLIN_RS21385 or ECOLIN_RS20810 or ECOLIN_RS21135 | -
Adenosine transport in via proton symport (periplasm) | H+ [periplasm] + Adenosine [periplasm] -> H+ [cytosol] + Adenosine [cytosol] | several | - | ECOLIN_RS16485 or ECOLIN_RS13760 | -
Adenosine transport in via proton symport (periplasm) | H+ [periplasm] + Adenosine [periplasm] <-> H+ [cytosol] + Adenosine [cytosol] | several | - | ECOLIN_RS13825 | -
D-allose transport via ABC system (periplasm) | H2O [cytosol] + ATP [cytosol] + D-Allose [periplasm] -> H+ [cytosol] + ADP [cytosol] + Phosphate [cytosol] + D-Allose [cytosol] | several | - | ECOLIN_RS23680 and ECOLIN_RS23675 and ECOLIN_RS23670 | -
Allantoin transport in via proton symport (periplasm) | H+ [periplasm] + Allantoin [periplasm] <-> H+ [cytosol] + Allantoin [cytosol] | several | - | ECOLIN_RS02970 | -
Guanine transport via diffusion (periplasm) | Guanine [periplasm] <-> Guanine [cytosol] | several | - | ECOLIN_RS16070 or ECOLIN_RS23515 | -
Hypoxanthine transport (periplasm) | Hypoxanthine [periplasm] <-> Hypoxanthine [cytosol] | several | - | ECOLIN_RS23515 or ECOLIN_RS16070 | -
Nicotinic acid uptake (periplasm) | Nicotinate [periplasm] <-> Nicotinate [cytosol] | several | - | unknown gene | -
Carnitine/butyrobetaine antiporter (periplasm) | Gamma-butyrobetaine [cytosol] + L-Carnitine [periplasm] -> L-Carnitine [cytosol] + Gamma-butyrobetaine [periplasm] | several | - | ECOLIN_RS00220 | -
L-carnitine outward transport (H+ antiport) | H+ [periplasm] + L-Carnitine [periplasm] <-> H+ [cytosol] + L-Carnitine [cytosol] | several | - | ECOLIN_RS23790 | -
Deoxyguanosine transport in via proton symport (periplasm) | H+ [periplasm] + Deoxyguanosine [periplasm] -> H+ [cytosol] + Deoxyguanosine [cytosol] | several | - | ECOLIN_RS16485 | -
Deoxyinosine transport in via proton symport (periplasm) | H+ [periplasm] + Deoxyinosine [periplasm] -> H+ [cytosol] + Deoxyinosine [cytosol] | several | - | ECOLIN_RS16485 | -
Deoxyuridine transport in via proton symport (periplasm) | H+ [periplasm] + Deoxyuridine [periplasm] -> H+ [cytosol] + Deoxyuridine [cytosol] | several | - | ECOLIN_RS13760 or ECOLIN_RS16485 | -
D-fructose transport via PEP:Pyr PTS (periplasm) | Phosphoenolpyruvate [cytosol] + D-Fructose [periplasm] -> Pyruvate [cytosol] + D-Fructose 1-phosphate [cytosol] | several | - | ECOLIN_RS12685 and ECOLIN_RS13875 and ECOLIN_RS12675 and ECOLIN_RS13880 | -
L-fucose transport via proton symport (periplasm) | H+ [periplasm] + L-Fucose [periplasm] <-> H+ [cytosol] + L-Fucose [cytosol] | several | - | ECOLIN_RS15615 | -
Fumarate transport via proton symport (2 H) (periplasm) | 2 H+ [periplasm] + Fumarate [periplasm] -> 2 H+ [cytosol] + Fumarate [cytosol] | several | - | ECOLIN_RS20180 | -
Fumarate transport via proton symport (3 H) (periplasm) | 3 H+ [periplasm] + Fumarate [periplasm] -> 3 H+ [cytosol] + Fumarate [cytosol] | several | - | ECOLIN_RS23855 or ECOLIN_RS24040 or ECOLIN_RS03390 | -
Cytosine transport in via proton symport (periplasm) | H+ [periplasm] + Cytosine [periplasm] -> H+ [cytosol] + Cytosine [cytosol] | several | - | ECOLIN_RS02170 | -
Cytidine transport in via proton symport (periplasm) | H+ [periplasm] + Cytidine [periplasm] -> H+ [cytosol] + Cytidine [cytosol] | several | - | ECOLIN_RS13760 or ECOLIN_RS16485 | -
Cytidine transport in via proton symport (periplasm) | H+ [periplasm] + Cytidine [periplasm] <-> H+ [cytosol] + Cytidine [cytosol] | several | - | ECOLIN_RS13825 | -
Deoxyadenosine transport in via proton symport (periplasm) | H+ [periplasm] + Deoxyadenosine [periplasm] -> H+ [cytosol] + Deoxyadenosine [cytosol] | several | - | ECOLIN_RS13760 or ECOLIN_RS16485 | -
Deoxycytidine transport in via proton symport (periplasm) | H+ [periplasm] + Deoxycytidine [periplasm] -> H+ [cytosol] + Deoxycytidine [cytosol] | several | - | ECOLIN_RS13760 or ECOLIN_RS16485 | -
2-dehydro-3-deoxy-D-gluconate transport via proton symport, reversible (periplasm) | H+ [periplasm] + 2-Dehydro-3-deoxy-D-gluconate [periplasm] <-> H+ [cytosol] + 2-Dehydro-3-deoxy-D-gluconate [cytosol] | several | - | ECOLIN_RS22525 | -
Cobinamide transport via ABC system (uptake, periplasm) | H2O [cytosol] + ATP [cytosol] + Cobinamide [periplasm] -> H+ [cytosol] + ADP [cytosol] + Phosphate [cytosol] + Cobinamide [cytosol] | several | 3.6.3.33 | ECOLIN_RS00880 and ECOLIN_RS09560 and ECOLIN_RS09550 | -
Butyrate transport via proton symport, reversible (periplasm) | H+ [periplasm] + Butyrate (n-C4:0) [periplasm] <-> H+ [cytosol] + Butyrate (n-C4:0) [cytosol] | several | - | ECOLIN_RS12980 | -
Butanesulfonate transport via ABC system (periplasm) | H2O [cytosol] + ATP [cytosol] + Butanesulfonate [periplasm] -> H+ [cytosol] + ADP [cytosol] + Phosphate [cytosol] + Butanesulfonate [cytosol] | several | - | ((ECOLIN_RS27195 or ECOLIN_RS04940) and ECOLIN_RS04945 and ECOLIN_RS04955) or (ECOLIN_RS02255 and ECOLIN_RS02260 and ECOLIN_RS02265) | -
Ethanesulfonate transport via ABC system (periplasm) | H2O [cytosol] + ATP [cytosol] + Ethanesulfonate [periplasm] -> H+ [cytosol] + ADP [cytosol] + Phosphate [cytosol] + Ethanesulfonate [cytosol] | several | - | (ECOLIN_RS27195 or ECOLIN_RS04940) and ECOLIN_RS04945 and ECOLIN_RS04955 | -
Enterochelin transport (secretion) | Enterochelin [cytosol] + H+ [periplasm] -> H+ [cytosol] + Enterochelin [periplasm] | several | - | ECOLIN_RS03245 | -
Putrescine transport in via proton symport | H+ [periplasm] + Putrescine [periplasm] -> H+ [cytosol] + Putrescine [cytosol] | several | - | ECOLIN_RS03735 or ECOLIN_RS11915 | -
Putrescine/ornithine antiporter (periplasm) | Ornithine [cytosol] + Putrescine [periplasm] <-> Putrescine [cytosol] + Ornithine [periplasm] | several | - | ECOLIN_RS03735 | -
Ornithine transport via ABC system (periplasm) | H2O [cytosol] + ATP [cytosol] + Ornithine [periplasm] -> H+ [cytosol] + ADP [cytosol] + Phosphate [cytosol] + Ornithine [cytosol] | several | 3.6.3.21 | ECOLIN_RS13375 and ECOLIN_RS13380 and ECOLIN_RS13385 and unknown gene | -
Arginine/ornithine antiporter (periplasm) | Ornithine [cytosol] + L-Arginine [periplasm] <-> L-Arginine [cytosol] + Ornithine [periplasm] | several | - | ECOLIN_RS08965 | -
Arginine/agmatine antiport (periplasm) | Agmatine [cytosol] + L-Arginine [periplasm] <-> L-Arginine [cytosol] + Agmatine [periplasm] | several | - | ECOLIN_RS23815 | -
L-arginine transport out via proton antiport (cytoplasm to periplasm) | L-Arginine [cytosol] + H+ [periplasm] -> H+ [cytosol] + L-Arginine [periplasm] | several | - | ECOLIN_RS16245 | -
L-arginine transport via ABC system (periplasm) | H2O [cytosol] + ATP [cytosol] + L-Arginine [periplasm] -> H+ [cytosol] + ADP [cytosol] + Phosphate [cytosol] + L-Arginine [cytosol] | several | 3.6.3.21 | (unknown gene and ECOLIN_RS13385 and ECOLIN_RS13375 and ECOLIN_RS13380) or (ECOLIN_RS04590 and ECOLIN_RS04580 and ECOLIN_RS04600 and ECOLIN_RS04595 and ECOLIN_RS04585) | -
Sulfoacetate transport via ABC system (periplasm) | H2O [cytosol] + ATP [cytosol] + Sulfoacetate [periplasm] -> H+ [cytosol] + ADP [cytosol] + Phosphate [cytosol] + Sulfoacetate [cytosol] | several | - | (ECOLIN_RS27195 or ECOLIN_RS04940) and ECOLIN_RS04945 and ECOLIN_RS04955 | -
Protoheme transport via ABC system (periplasm) | H2O [cytosol] + ATP [cytosol] + Protoheme C34H30FeN4O4 [cytosol] -> H+ [cytosol] + ADP [cytosol] + Phosphate [cytosol] + Protoheme C34H30FeN4O4 [periplasm] | several | 3.6.3.41 | ECOLIN_RS12855 and ECOLIN_RS12850 and ECOLIN_RS12845 and ECOLIN_RS12840 and ECOLIN_RS12860 | -
L-methionine S-oxide transport via ABC system (periplasm) | H2O [cytosol] + ATP [cytosol] + L-Methionine Sulfoxide [periplasm] -> H+ [cytosol] + ADP [cytosol] + Phosphate [cytosol] + L-Methionine Sulfoxide [cytosol] | several | - | unknown gene | -
Cronobetaine outward transport (H+ antiport) | H+ [periplasm] + Crotonobetaine [periplasm] <-> H+ [cytosol] + Crotonobetaine [cytosol] | several | - | ECOLIN_RS23790 | -
Phenylacetaldehyde reversible transport via proton symport (periplasm) | H+ [periplasm] + Phenylacetaldehyde [periplasm] <-> H+ [cytosol] + Phenylacetaldehyde [cytosol] | several | - | unknown gene | -
Lipoate transport via proton symport (periplasm) | H+ [periplasm] + Lipoate [periplasm] -> H+ [cytosol] + Lipoate [cytosol] | several | - | unknown gene | -
Na+/myo-inositol symporter (periplasm) | Myo-Inositol [periplasm] + Sodium [periplasm] <-> Myo-Inositol [cytosol] + Sodium [cytosol] | several | - | ECOLIN_RS21215 | -
L-methionine R-oxide transport via ABC system (periplasm) | H2O [cytosol] + ATP [cytosol] + L-methionine-R-sulfoxide [periplasm] -> H+ [cytosol] + ADP [cytosol] + Phosphate [cytosol] + L-methionine-R-sulfoxide [cytosol] | several | - | unknown gene | -
Formaldehyde transport via diffusion (periplasm) | Formaldehyde [periplasm] <-> Formaldehyde [cytosol] | several | - | unknown gene | -
Isethionate transport via ABC system (periplasm) | H2O [cytosol] + ATP [cytosol] + Isethionic acid [periplasm] -> H+ [cytosol] + ADP [cytosol] + Phosphate [cytosol] + Isethionic acid [cytosol] | several | - | (ECOLIN_RS02260 and ECOLIN_RS02255 and ECOLIN_RS02265) or (ECOLIN_RS04945 and (ECOLIN_RS27195 or ECOLIN_RS04940) and ECOLIN_RS04955) | -
Methanesulfonate transport via ABC system (periplasm) | H2O [cytosol] + ATP [cytosol] + Methanesulfonate [periplasm] -> H+ [cytosol] + ADP [cytosol] + Phosphate [cytosol] + Methanesulfonate [cytosol] | several | - | ECOLIN_RS04955 and (ECOLIN_RS27195 or ECOLIN_RS04940) and ECOLIN_RS04945 | -
Shikimate transport in via proton symport (periplasm) | H+ [periplasm] + Shikimate [periplasm] -> H+ [cytosol] + Shikimate [cytosol] | several | - | ECOLIN_RS11450 | -
Coprogen transport via ABC system (periplasm) | H2O [cytosol] + ATP [cytosol] + Coprogen [periplasm] -> H+ [cytosol] + ADP [cytosol] + Phosphate [cytosol] + Coprogen [cytosol] | several | - | ECOLIN_RS00855 and ECOLIN_RS00845 and ECOLIN_RS00850 | -
L-Lyxose transport via proton symport (periplasm) | H+ [periplasm] + L-Lyxose [periplasm] -> H+ [cytosol] + L-Lyxose [cytosol] | several | - | ECOLIN_RS22510 | -
L-lactate reversible transport via proton symport (periplasm) | H+ [periplasm] + L-Lactate [periplasm] <-> H+ [cytosol] + L-Lactate [cytosol] | several | - | ECOLIN_RS20570 or ECOLIN_RS17115 | -
Maltose transport via ABC system (periplasm) | H2O [cytosol] + ATP [cytosol] + Maltose [periplasm] -> H+ [cytosol] + ADP [cytosol] + Phosphate [cytosol] + Maltose [cytosol] | several | 3.6.3.19 | ECOLIN_RS23280 and ECOLIN_RS23285 and ECOLIN_RS23300 and ECOLIN_RS23290 | -
Maltohexaose transport via ABC system (periplasm) | H2O [cytosol] + ATP [cytosol] + Maltohexaose [periplasm] -> H+ [cytosol] + ADP [cytosol] + Phosphate [cytosol] + Maltohexaose [cytosol] | several | - | ECOLIN_RS23285 and ECOLIN_RS23290 and ECOLIN_RS23280 and ECOLIN_RS23300 | -
Maltopentaose transport via ABC system (periplasm) | H2O [cytosol] + ATP [cytosol] + Maltopentaose [periplasm] -> H+ [cytosol] + ADP [cytosol] + Phosphate [cytosol] + Maltopentaose [cytosol] | several | - | ECOLIN_RS23285 and ECOLIN_RS23300 and ECOLIN_RS23280 and ECOLIN_RS23290 | -
Maltotriose transport via ABC system (periplasm) | H2O [cytosol] + ATP [cytosol] + Maltotriose [periplasm] -> H+ [cytosol] + ADP [cytosol] + Phosphate [cytosol] + Maltotriose [cytosol] | several | 3.6.3.- | ECOLIN_RS23285 and ECOLIN_RS23290 and ECOLIN_RS23300 and ECOLIN_RS23280 | -
Maltotetraose transport via ABC system (periplasm) | H2O [cytosol] + ATP [cytosol] + Maltotetraose [periplasm] -> H+ [cytosol] + ADP [cytosol] + Phosphate [cytosol] + Maltotetraose [cytosol] | several | 3.6.3.- | ECOLIN_RS23290 and ECOLIN_RS23285 and ECOLIN_RS23280 and ECOLIN_RS23300 | -
Mannose-6-phosphate transport via phosphate antiport (periplasm) | 2 Phosphate [cytosol] + D-Mannose 6-phosphate [periplasm] -> D-Mannose 6-phosphate [cytosol] + 2 Phosphate [periplasm] | several | - | ECOLIN_RS21145 | -
2-O-alpha-mannosyl-D-glycerate transport via PEP:Pyr PTS (periplasm) | Phosphoenolpyruvate [cytosol] + 2(alpha-D-Mannosyl)-D-glycerate [periplasm] -> Pyruvate [cytosol] + 2(alpha-D-Mannosyl-6-phosphate)-D-glycerate [cytosol] | several | - | unknown gene and ECOLIN_RS13875 and ECOLIN_RS13880 | -
L-rhamnose transport via proton symport (periplasm) | H+ [periplasm] + L-Rhamnose [periplasm] -> H+ [cytosol] + L-Rhamnose [cytosol] | several | - | ECOLIN_RS22510 | -
Mannitol transport via PEP:Pyr PTS (periplasm) | Phosphoenolpyruvate [cytosol] + D-Mannitol [periplasm] -> Pyruvate [cytosol] + D-Mannitol 1-phosphate [cytosol] | several | - | (ECOLIN_RS16315 and ECOLIN_RS13875 and ECOLIN_RS16320 and ECOLIN_RS13880) or (ECOLIN_RS20535 and ECOLIN_RS13875 and ECOLIN_RS13880) or (ECOLIN_RS15080 and ECOLIN_RS15085 and ECOLIN_RS13875 and ECOLIN_RS15075 and ECOLIN_RS13880) | -
NMN permease (periplasm) | NMN [periplasm] -> NMN [cytosol] | several | - | ECOLIN_RS03995 | -
Pantothenate sodium symporter (periplasm) | Sodium [periplasm] + (R)-Pantothenate [periplasm] -> (R)-Pantothenate [cytosol] + Sodium [cytosol] | several | - | ECOLIN_RS18715 | -
D-methionine transport via ABC system (periplasm) | H2O [cytosol] + ATP [cytosol] + D-Methionine [periplasm] -> H+ [cytosol] + ADP [cytosol] + Phosphate [cytosol] + D-Methionine [cytosol] | several | - | ECOLIN_RS01095 and ECOLIN_RS01090 and ECOLIN_RS01085 | -
L-proline transport via ABC system (periplasm) | H2O [cytosol] + ATP [cytosol] + L-Proline [periplasm] -> H+ [cytosol] + ADP [cytosol] + Phosphate [cytosol] + L-Proline [cytosol] | several | - | ECOLIN_RS14935 and ECOLIN_RS14930 and ECOLIN_RS14940 | -
L-proline reversible transport via proton symport (periplasm) | H+ [periplasm] + L-Proline [periplasm] <-> H+ [cytosol] + L-Proline [cytosol] | several | - | ECOLIN_RS23790 or ECOLIN_RS02425 | -
Na+/Proline-L symporter (periplasm) | Sodium [periplasm] + L-Proline [periplasm] -> L-Proline [cytosol] + Sodium [cytosol] | several | - | ECOLIN_RS05300 | -
Putrescine transport via ABC system (periplasm) | H2O [cytosol] + ATP [cytosol] + Putrescine [periplasm] -> H+ [cytosol] + ADP [cytosol] + Phosphate [cytosol] + Putrescine [cytosol] | several | 3.6.3.31 | (ECOLIN_RS08305 and ECOLIN_RS08300 and ECOLIN_RS08310 and unknown gene) or (ECOLIN_RS04565 and ECOLIN_RS04550 and ECOLIN_RS04555 and ECOLIN_RS04560) or (ECOLIN_RS06475 and unknown gene and ECOLIN_RS06485 and ECOLIN_RS06470) | -
Adenosylcobalamin transport via ABC system (periplasm) | H2O [cytosol] + ATP [cytosol] + Adenosylcobalamin [periplasm] -> H+ [cytosol] + ADP [cytosol] + Phosphate [cytosol] + Adenosylcobalamin [cytosol] | several | - | ECOLIN_RS00880 and ECOLIN_RS09550 and ECOLIN_RS09560 | -
L-carnitine transport via ABC system (periplasm) | H2O [cytosol] + ATP [cytosol] + L-Carnitine [periplasm] -> H+ [cytosol] + ADP [cytosol] + Phosphate [cytosol] + L-Carnitine [cytosol] | several | - | ECOLIN_RS14930 and ECOLIN_RS14940 and ECOLIN_RS14935 | -
Crotonobetaine transport via ABC system (periplasm) | H2O [cytosol] + ATP [cytosol] + Crotonobetaine [periplasm] -> H+ [cytosol] + ADP [cytosol] + Phosphate [cytosol] + Crotonobetaine [cytosol] | several | - | ECOLIN_RS14930 and ECOLIN_RS14935 and ECOLIN_RS14940 | -
D-ribose transport via ABC system (periplasm) | H2O [cytosol] + ATP [cytosol] + D-Ribose [periplasm] -> H+ [cytosol] + ADP [cytosol] + Phosphate [cytosol] + D-Ribose [cytosol] | several | 3.6.3.17 | (ECOLIN_RS21555 and ECOLIN_RS21560 and ECOLIN_RS21565 and ECOLIN_RS21550) or (ECOLIN_RS24540 and ECOLIN_RS24545 and ECOLIN_RS24535 and ECOLIN_RS24550) or (ECOLIN_RS23670 and ECOLIN_RS23680 and ECOLIN_RS23675) | -
L-glutamine transport via ABC system (periplasm) | H2O [cytosol] + ATP [cytosol] + L-Glutamine [periplasm] -> H+ [cytosol] + ADP [cytosol] + Phosphate [cytosol] + L-Glutamine [cytosol] | several | 3.6.3.21 | ECOLIN_RS04310 and ECOLIN_RS04320 and ECOLIN_RS04315 | -
L-glutamate transport via ABC system (periplasm) | H2O [cytosol] + ATP [cytosol] + L-Glutamate [periplasm] -> H+ [cytosol] + ADP [cytosol] + L-Glutamate [cytosol] + Phosphate [cytosol] | several | 3.6.3.21 | ECOLIN_RS03520 and ECOLIN_RS03515 and ECOLIN_RS03525 and ECOLIN_RS03510 | -